BL (cumbof/muODE): PWY-6151-GS
Organism: an organism or community that the file does not name
6 reactions and 3 genes.

- H2O + S-Ribosylhomocysteine ⇌ Homocysteine + D-Ribose in the cytosol. S-(5-deoxy-D-ribos-5-yl)-L-homocysteine homocysteine-lyase (EC 4.4.1.21), encoded by CP001095_1_2063.
- Homocysteine + 5-Methyltetrahydropteroyltri-L-glutamate → L-Methionine + Tetrahydropteroyltri-L-glutamate in the cytosol. 5-Methyltetrahydropteroyltri-L-glutamate:L-homocysteine S-methyltransferase (EC 2.1.1.14), encoded by CP001095_1_1488.
- H2O + ATP + L-Methionine → PPi + Phosphate + H+ + S-Adenosyl-L-methionine in the cytosol. ATP:L-methionine S-adenosyltransferase (EC 2.5.1.6), encoded by CP001095_1_2194.
- 5-Methyltetrahydropteroyltri-L-glutamate + Selenohomocysteine ⇌ Tetrahydropteroyltri-L-glutamate + Selenomethionine in the cytosol. 5-methyltetrahydropteroyltri-L-glutamate:L-selenohomocysteine Se-methyltransferase (EC 2.1.1.14), encoded by CP001095_1_1488.
- H2O + ATP + Selenomethionine → PPi + Phosphate + H+ + Se-Adenosylselenomethionine in the cytosol. ATP:L-selenomethione S-adenosyltransferase (EC 2.5.1.6), encoded by CP001095_1_2194.
- S-Ribosylhomocysteine ⇌ Homocysteine + 4-5-dihydroxy-2-3-pentanedione in the cytosol. S-ribosylhomocysteine lyase (EC 4.4.1.21), encoded by CP001095_1_2063.